Naphthalene degradation in Streptococcus pneumoniae serotype 14 (strain INV200)
Subsystem of Path2Models BMID000000142308, a genome-scale metabolic model of Streptococcus pneumoniae serotype 14 (strain INV200). It holds 2 reactions and 2 genes.
The model assigns no subsystems; reactions are grouped by the KEGG pathway of their KEGG reaction, so a group may be only a fragment of its pathway. Arrows are two-way because the pipeline did not curate directions.

1. 1-hydroxymethylnaphthalene:NAD+ oxidoreductase (MNXR16994_i), EC 1.1.1.1
   H(+) + NADH(2-) + 1-naphthaldehyde <-> (1-naphthyl)methanol + NAD(+)  (intracellular)
   Genes: SPNINV200_02670 or SPNINV200_18380

2. (2-naphthyl)methanol:NAD+ oxidoreductase (MNXR12173_i), EC 1.1.1.1, 1.1.1.90
   H(+) + NADH(2-) + 2-naphthaldehyde <-> (2-naphthyl)methanol + NAD(+)  (intracellular)
   Genes: SPNINV200_02670 or SPNINV200_18380

Genes: SPNINV200_02670, SPNINV200_18380